NT5068 (franciscozorrilla/melanie_screen_GEMs): Glyoxylate Metabolism
Organism: an organism or community that the file does not name
3 reactions and 2 genes.
The model file names no subsystems; reactions are grouped by the subsystem or pathway that their identifiers have in BiGG, VMH, KEGG or MetaCyc, so a group may be only a fragment of its pathway.

- ATP + (R)-Glycerate => 3-Phospho-D-glycerate + ADP + H+ in the cytosol. Glycerate kinase (EC 2.7.1.31), encoded by NZ_CP019962_1_3901.
- Glyoxylate + H+ + NADH => Glycolate + NAD+ in the cytosol. Glycolate dehydrogenase (NAD) (EC 1.1.1.79), encoded by NZ_CP019962_1_2154.
- Glyoxylate + H+ + NADPH => Glycolate + NADP+ in the cytosol. Glycolate dehydrogenase (NADP) (EC 1.1.1.79), encoded by NZ_CP019962_1_2154.

Genes: NZ_CP019962_1_3901, NZ_CP019962_1_2154